StreptococcusEquinus.mdl (vicru93/Community-scale-metabolic-modelling-in-AD): Streptomycin biosynthesis
Organism: an organism or community that the file does not name
6 reactions and 14 genes.
The model file names no subsystems; reactions are grouped by the subsystem or pathway that their identifiers have in BiGG, VMH, KEGG or MetaCyc, so a group may be only a fragment of its pathway.

1. dTTP:alpha-D-glucose-1-phosphate thymidylyltransferase (rxn01675_c0), EC 2.7.7.24
   Glucose-1-phosphate + TTP → PPi + dTDPglucose  (cytosol)
   Genes: REF_streptococcus_equinus_RAST.CDS.528 and REF_streptococcus_equinus_RAST.CDS.528_mRNA

2. dTDPglucose 4,6-hydro-lyase (rxn01997_c0), EC 4.2.1.46
   dTDPglucose → H2O + dTDP-4-oxo-6-deoxy-D-glucose  (cytosol)
   Genes: REF_streptococcus_equinus_RAST.CDS.1429 and REF_streptococcus_equinus_RAST.CDS.530_mRNA and REF_streptococcus_equinus_RAST.CDS.1429_mRNA and REF_streptococcus_equinus_RAST.CDS.530

3. dTDP-4-dehydro-6-deoxy-D-glucose 3,5-epimerase (rxn02000_c0), EC 5.1.3.13
   dTDP-4-oxo-6-deoxy-D-glucose ⇌ dTDP-4-oxo-L-rhamnose  (cytosol)
   Genes: REF_streptococcus_equinus_RAST.CDS.529_mRNA and REF_streptococcus_equinus_RAST.CDS.529

4. dTDP-6-deoxy-L-mannose:NADP+ 4-oxidoreductase (rxn02003_c0), EC 1.1.1.133
   NADP + dTDP-rhamnose ⇌ NADPH + H+ + dTDP-4-oxo-L-rhamnose  (cytosol)
   Genes: REF_streptococcus_equinus_RAST.CDS.629_mRNA and REF_streptococcus_equinus_RAST.CDS.629

5. 1D-myo-Inositol 3-phosphate phosphohydrolase (rxn00883_c0), EC 3.1.3.25
   H2O + Inositol 3-phosphate → Phosphate + L-Inositol  (cytosol)
   Genes: REF_streptococcus_equinus_RAST.CDS.1653 and REF_streptococcus_equinus_RAST.CDS.1653_mRNA

6. ATP:D-glucose 6-phosphotransferase (rxn00216_c0), EC 2.7.1.1, 2.7.1.2
   ATP + D-Glucose ⇌ ADP + H+ + D-glucose-6-phosphate  (cytosol)
   Genes: REF_streptococcus_equinus_RAST.CDS.357_mRNA and REF_streptococcus_equinus_RAST.CDS.357

Genes: REF_streptococcus_equinus_RAST.CDS.529_mRNA, REF_streptococcus_equinus_RAST.CDS.529, REF_streptococcus_equinus_RAST.CDS.1429, REF_streptococcus_equinus_RAST.CDS.530_mRNA, REF_streptococcus_equinus_RAST.CDS.1429_mRNA, REF_streptococcus_equinus_RAST.CDS.530, REF_streptococcus_equinus_RAST.CDS.528, REF_streptococcus_equinus_RAST.CDS.528_mRNA, REF_streptococcus_equinus_RAST.CDS.1653, REF_streptococcus_equinus_RAST.CDS.1653_mRNA, REF_streptococcus_equinus_RAST.CDS.357_mRNA, REF_streptococcus_equinus_RAST.CDS.357, REF_streptococcus_equinus_RAST.CDS.629_mRNA, REF_streptococcus_equinus_RAST.CDS.629